One subsystem of bin7.mdl (vicru93/Community-scale-metabolic-modelling-in-AD), a genome-scale metabolic model of an organism or community that the file does not name: 3 reactions.
The model file names no subsystems; reactions are grouped by the subsystem or pathway that their identifiers have in BiGG, VMH, KEGG or MetaCyc, so a group may be only a fragment of its pathway.

reaction | equation | compartment | EC | gene rule | PMID
H2Ot5 | H2O [extracellular space] <=> H2O [cytosol] | several | - | - | -
Ammonia transport via diffusion | NH3 [extracellular space] <=> NH3 [cytosol] | several | - | - | -
sulfite transport via diffusion (extracellular to periplasm) | Sulfite [cytosol] <=> Sulfite [extracellular space] | several | - | - | -

Subsystem: Transport, Outer Membrane Porin